One subsystem of KBase model GCF_000008485.1, a genome-scale metabolic model of Legionella pneumophila subsp. pneumophila str. Philadelphia 1: 3 reactions and 7 genes.
The model file names no subsystems; reactions are grouped by the subsystem or pathway that their identifiers have in BiGG, VMH, KEGG or MetaCyc, so a group may be only a fragment of its pathway.

reaction | equation | compartment | EC | gene rule | PMID
ATP:glycerol 3-phosphotransferase | ATP + Glycerol <=> ADP + H+ + Glycerol-3-phosphate | cytosol | 2.7.1.30 | lpg1414 | -
Glycerol:NAD+ oxidoreductase | NAD + Glycerol <=> NADH + H+ + D-Glyceraldehyde | cytosol | 1.1.1.-, 1.1.1.1, 1.1.1.21 | lpg2492 and lpg2250 and lpg0612 | -
D-Glyceraldehyde:NAD+ oxidoreductase | H2O + NAD + D-Glyceraldehyde => NADH + 2 H+ + Glycerate | cytosol | 1.2.1.3 | lpg0238 and lpg1381 and lpg2251 | -

Subsystem: Glycerolipid metabolism